AUG15_reduced_model_CF_ZeLa_P2_Bio148 (LewisLabUCSD/iCHO3K): INOSITOL PHOSPHATE METABOLISM
Organism: an organism or community that the file does not name
50 reactions and 103 genes.

1. Phosphatidylinositol-3, 4, 5-Trisphosphate 3-Phosphatase
   h2o + 1-phosphatidyl-1d-myo-inositol 5-phosphate(3-) → phosphate + 1-phosphatidyl-1d-myo-inositol(1-)  (Golgi apparatus)
   Genes: LOC100753123 or Pten

2. Phosphatidylinositol N-Acetylglucosaminyltransferase
   udp-n-acetyl-d-glucosamine + 1-phosphatidyl-1d-myo-inositol(1-) → H+ + udp c9h11n2o12p2 + 6-(n-acetyl-alpha-d-glucosaminyl)-1-phosphatidyl-1d-myo-inositol(1-)  (endoplasmic reticulum)
   Genes: Pigq or Pigh or Pigc or Pyurf or Piga or LOC100769454 or Pigy

3. N-Acetylglucosaminylphosphatidylinositol Deacetylase
   h2o + 6-(n-acetyl-alpha-d-glucosaminyl)-1-phosphatidyl-1d-myo-inositol(1-) → acetate + 6-(alpha-d-glucosaminyl)-1-phosphatidyl-1d-myo-inositol  (endoplasmic reticulum)
   Genes: Pigl

4. HMR_7187
   palmitoyl-coa (n-c16:0coa) + 6-(alpha-d-glucosaminyl)-1-phosphatidyl-1d-myo-inositol → CoA + glucosaminyl-acylphosphatidylinositol  (endoplasmic reticulum)
   Genes: Pigw

5. Myo-Inositol-1-Phosphate Synthase, EC 5.5.1.4
   d-glucose 6-phosphate → 1d-myo-inositol 1-phosphate(2-)  (cytosol)
   Genes: Isyna1

6. myo-inositol 1-phosphatase, EC 3.1.3.25
   h2o + 1d-myo-inositol 1-phosphate(2-) → phosphate + myo-inositol  (cytosol)
   Genes: Impa1 or Impa2 or Mtmr1 or Mtmr2

7. 1D-Myo-Inositol-3-Phosphate Lyase (Isomerizing), EC 5.5.1.4
   d-glucose 6-phosphate → 1d-myo-inositol 3-phosphate(2-)  (cytosol)
   Genes: Isyna1

8. myo-inositol 3-phosphatase, EC 3.1.3.25
   h2o + 1d-myo-inositol 3-phosphate(2-) → phosphate + myo-inositol  (cytosol)
   Genes: Impa1 or Impa2

9. phosphatidylinositol-3-phosphate 3-phosphatase, nuclear
   h2o + 1-phosphatidyl-1d-myo-inositol 3-phosphate(3-) → phosphate + 1-phosphatidyl-1d-myo-inositol(1-)  (nucleus)
   Genes: Pten

10. phosphatidylinositol 5-kinase, nuclear
   atp c10h12n5o13p3 + 1-phosphatidyl-1d-myo-inositol(1-) → H+ + adp c10h12n5o10p2 + 1-phosphatidyl-1d-myo-inositol 5-phosphate(3-)  (nucleus)
   Genes: Pip5k1a or Pip5k1c or LOC100750926

11. HMR 6545
   h2o + 1-phosphatidyl-1d-myo-inositol 3,5-bisphosphate(5-) → phosphate + 1-phosphatidyl-1d-myo-inositol 3-phosphate(3-)  (cytosol)
   Genes: Mtmr7 or Phpt1 or Mtmr1 or Mtmr2 or Tns2 or Nt5dc3 or Fig4 or Plppr5 or Nt5c or Sgpp1 or Ctdspl2 or Ptprq or Mtmr6 or Dusp11 or Ptpdc1 or Plpp7 or Sgpp2 or Mtmr14 or Inppl1 or Pmpca or Inpp5f or Nt5m or Plpp6 or Sacm1l or LOC100758361

12. phosphatidylinositol 3-phosphate 4-kinase
   atp c10h12n5o13p3 + 1-phosphatidyl-1d-myo-inositol 3-phosphate(3-) → H+ + adp c10h12n5o10p2 + 1-phosphatidyl-1d-myo-inositol 3,4-bisphosphate(5-)  (cytosol)
   Genes: LOC100750926 or Pip5k1a or Pip5k1c or Pip4k2b or Pip4k2a

13. Phosphatidylinositol-3, 4, 5-Trisphosphate 3-Phosphatase, EC 3.1.3.64, 3.1.3.67
   h2o + 1-phosphatidyl-1d-myo-inositol 3,4-bisphosphate(5-) → phosphate + 1-phosphatidyl-1d-myo-inositol 4-phosphate(3-)  (cytosol)
   Genes: Pten or LOC100753123

14. phosphatidylinositol 4-phosphate 3-kinase
   atp c10h12n5o13p3 + 1-phosphatidyl-1d-myo-inositol 4-phosphate(3-) → H+ + adp c10h12n5o10p2 + 1-phosphatidyl-1d-myo-inositol 3,4-bisphosphate(5-)  (cytosol)
   Genes: ((Pik3ca or Pik3cb or Pik3cd) and (Pik3r1 or Pik3r2 or LOC100774067)) or (Pik3cg and (Pik3r5 or Pik3r6)) or Pik3c2g or Pik3c2a or Pik3c2b

15. phosphatidylinositol 3,4-bisphosphate 5-kinase
   atp c10h12n5o13p3 + 1-phosphatidyl-1d-myo-inositol 3,4-bisphosphate(5-) → H+ + adp c10h12n5o10p2 + 1-phosphatidyl-1d-myo-inositol 3,4,5-trisphosphate(7-)  (cytosol)
   Genes: LOC100750926 or Pip5k1a or Pip5k1c

16. Phosphatidylinositol-3, 4, 5-Trisphosphate 3-Phosphatase
   h2o + 1-phosphatidyl-1d-myo-inositol 3,4,5-trisphosphate(7-) → phosphate + 1-phosphatidyl-1d-myo-inositol 3,5-bisphosphate(5-)  (cytosol)
   Genes: LOC100753123 or Pten

17. 1-Phosphatidylinositol-4-Phosphate 5-Kinase
   atp c10h12n5o13p3 + 1-phosphatidyl-1d-myo-inositol 3,5-bisphosphate(5-) → H+ + adp c10h12n5o10p2 + 1-phosphatidyl-1d-myo-inositol 3,4,5-trisphosphate(7-)  (cytosol)
   Genes: LOC100750926 or Pip5k1a or Pip5kl1 or Pip5k1c

18. phosphatidylinositol-3,4,5-trisphosphate 3-phosphatase
   h2o + 1-phosphatidyl-1d-myo-inositol 3,4,5-trisphosphate(7-) → phosphate + phosphatidylinositol 4,5-bisphosphate  (cytosol)
   Genes: Pten or LOC100753123

19. phosphatidylinositol 4,5-bisphosphate 3-kinase
   atp c10h12n5o13p3 + phosphatidylinositol 4,5-bisphosphate → H+ + adp c10h12n5o10p2 + 1-phosphatidyl-1d-myo-inositol 3,4,5-trisphosphate(7-)  (cytosol)
   Genes: (Pik3ca or Pik3cb or Pik3cd) and (Pik3r1 or Pik3r2 or LOC100774067)

20. phosphatidylinositol-3,4,5-trisphosphate 5-phosphatase
   h2o + 1-phosphatidyl-1d-myo-inositol 3,4,5-trisphosphate(7-) → phosphate + 1-phosphatidyl-1d-myo-inositol 3,4-bisphosphate(5-)  (cytosol)
   Genes: Inpp5b or Inpp5j or Inpp5d or Inppl1 or Synj2 or Inpp5e or Synj1 or Inpp5j or Synj1 or Inpp5a

21. phosphatidylinositol-4,5-bisphosphate 4-phosphatase
   h2o + phosphatidylinositol 4,5-bisphosphate → phosphate + 1-phosphatidyl-1d-myo-inositol 5-phosphate(3-)  (cytosol)
   Genes: Pip4p1 or Pip4p2

22. Phosphatidylinositol-3, 4, 5-Trisphosphate 3-Phosphatase
   h2o + 1-phosphatidyl-1d-myo-inositol 5-phosphate(3-) → phosphate + 1-phosphatidyl-1d-myo-inositol(1-)  (cytosol)
   Genes: LOC100753123 or Pten

23. phosphatidylinositol 3-kinase
   atp c10h12n5o13p3 + 1-phosphatidyl-1d-myo-inositol(1-) → H+ + adp c10h12n5o10p2 + 1-phosphatidyl-1d-myo-inositol 3-phosphate(3-)  (cytosol)
   Genes: ((Pik3ca or Pik3cb or Pik3cd) and (Pik3r1 or Pik3r2 or LOC100774067)) or (Pik3cg and (Pik3r5 or Pik3r6)) or (Pik3c3 and Pik3r4) or Pik3c2g or Pik3c2a or Pik3c2b

24. phosphatidylinositol 3-phosphate 5-kinase
   atp c10h12n5o13p3 + 1-phosphatidyl-1d-myo-inositol 3-phosphate(3-) → H+ + adp c10h12n5o10p2 + 1-phosphatidyl-1d-myo-inositol 3,5-bisphosphate(5-)  (cytosol)
   Genes: LOC100750926 or Pip5k1c or Pip5k1a or Pikfyve

25. phosphatidylinositol 5-kinase
   atp c10h12n5o13p3 + 1-phosphatidyl-1d-myo-inositol(1-) → H+ + adp c10h12n5o10p2 + 1-phosphatidyl-1d-myo-inositol 5-phosphate(3-)  (cytosol)
   Genes: Pip5k1a or Pip5k1c or LOC100750926

26. phosphatidylinositol-5-phosphate 3-kinase
   atp c10h12n5o13p3 + 1-phosphatidyl-1d-myo-inositol 5-phosphate(3-) → H+ + adp c10h12n5o10p2 + 1-phosphatidyl-1d-myo-inositol 3,5-bisphosphate(5-)  (cytosol)
   Genes: (Pik3r1 and Pik3cb) or (Pik3r5 and Pik3cg) or (Pik3r1 and Pik3ca) or Pik3c2b or Pik3c2a or (Pik3cd and Pik3r2) or (Pik3r2 and Pik3cb) or Pik3c2g or (Pik3ca and LOC100774067) or Pik3cg or (Pik3cb and LOC100774067) or (Pik3cd and Pik3r1) or (Pik3r2 and Pik3ca) or Pik3c3 or (Pik3cd and LOC100774067)

27. phosphatidylinositol-5-phosphate 4-kinase
   atp c10h12n5o13p3 + 1-phosphatidyl-1d-myo-inositol 5-phosphate(3-) → H+ + adp c10h12n5o10p2 + phosphatidylinositol 4,5-bisphosphate  (cytosol)
   Genes: Pip4k2c or Pip4k2a or Pip4k2b

28. phosphatidylinositol-4,5-bisphosphate 5-phosphatase
   h2o + phosphatidylinositol 4,5-bisphosphate → phosphate + 1-phosphatidyl-1d-myo-inositol 4-phosphate(3-)  (cytosol)
   Genes: Inpp5b or Synj1 or Inpp5e or Inpp5j or Inpp5k or Synj2 or Ocrl

29. phosphatidylinositol 4-phosphate phospholipase C
   h2o + 1-phosphatidyl-1d-myo-inositol 4-phosphate(3-) → H+ + Diacylglycerol + 1d-myo-inositol 1,4-bisphosphate  (cytosol)
   Genes: Plcz1 or Plcd3 or Plcxd2 or Plcd1 or Plce1 or Plcg2 or Plcb4 or Plcb1 or Plcb3 or Plcg1 or Plcl1 or Plcb2 or Plch2 or Plch1 or Plcd4

30. inositol-1,4-bisphosphate 1-phosphatase, EC 3.1.3.57
   h2o + 1d-myo-inositol 1,4-bisphosphate → phosphate + 1d-myo-inositol 4-phosphate(2-)  (cytosol)
   Genes: LOC100755639 or Inpp1

31. myo-inositol 4-phosphatase, EC 3.1.3.25
   h2o + 1d-myo-inositol 4-phosphate(2-) → phosphate + myo-inositol  (cytosol)
   Genes: Impa1 or Impa2

32. phosphatidylinositol 4,5-bisphosphate phospholipase C
   h2o + phosphatidylinositol 4,5-bisphosphate → H+ + Diacylglycerol + 1d myo inositol 1 4 5 trisphosphate c6h9o15p3  (cytosol)
   Genes: Plcz1 or Plcd3 or Plcxd2 or Plch1 or Plce1 or Plcg2 or Plcb4 or Plcb1 or Plcb3 or Plcg1 or Plcl1 or Plcd4 or Plcb2 or Plch2 or Plcd1

33. inositol-1,4,5-trisphosphate 3-kinase
   atp c10h12n5o13p3 + 1d myo inositol 1 4 5 trisphosphate c6h9o15p3 → H+ + adp c10h12n5o10p2 + 1d myo inositol 1 3 4 5 tetrakisphosphate c6h8o18p4  (cytosol)
   Genes: Itpka or Itpkc or Itpkb

34. D-Myo-Inositol 1, 3, 4, 5-Tetrakisphosphate 3-Phosphohydrolase
   h2o + 1d myo inositol 1 3 4 5 tetrakisphosphate c6h8o18p4 → phosphate + 1d myo inositol 1 4 5 trisphosphate c6h9o15p3  (cytosol)
   Genes: Minpp1

35. inositol-1,4,5-trisphosphate 5-phosphatase
   h2o + 1d myo inositol 1 4 5 trisphosphate c6h9o15p3 → phosphate + 1d-myo-inositol 1,4-bisphosphate  (cytosol)
   Genes: Inpp5d or Synj1 or Inppl1 or Inpp5j or Synj1 or Inpp5j or Inpp5b or Inpp5e or Inpp5a

36. inositol-1,3,4,5-trisphosphate 5-phosphatase
   h2o + 1d myo inositol 1 3 4 5 tetrakisphosphate c6h8o18p4 → phosphate + 1d-myo-inositol 1,3,4-trisphosphate  (cytosol)
   Genes: Inpp5d or Synj1 or Inppl1 or Inpp5j or Synj1 or Inpp5j or Inpp5b or Inpp5e or Inpp5a

37. ATP:1D-Myo-Inositol-1, 3, 4-Trisphosphate 5-Phosphotransferase
   atp c10h12n5o13p3 + 1d-myo-inositol 1,3,4-trisphosphate → H+ + adp c10h12n5o10p2 + 1d myo inositol 1 3 4 5 tetrakisphosphate c6h8o18p4  (cytosol)
   Genes: Itpk1

38. phosphatidylinositol phospholipase C
   h2o + 1-phosphatidyl-1d-myo-inositol(1-) → H+ + Diacylglycerol + 1d-myo-inositol 1-phosphate(2-)  (cytosol)
   Genes: Plcb1 or Plcg2 or Plch1 or Plcd3 or Plcz1 or Plcd4 or Plch2 or Plcg1 or Plce1 or Plcxd2 or Plcb4 or Plcb3 or Plcl1 or Plcb2 or Plcd1

39. ATP:1D-Myo-Inositol-Hexakisphosphate 5-Phosphotransferase
   atp c10h12n5o13p3 + Phytic acid → H+ + adp c10h12n5o10p2 + 5 diphosphoinositol pentakisphosphate c6h6o27p7  (cytosol)
   Genes: Ip6k2 or Ppip5k2 or Ip6k3 or Ppip5k1 or Ip6k1

40. ATP:1D-Myo-Inositol-5-Diphosphate-Pentakisphosphate Phosphotransferase
   atp c10h12n5o13p3 + h2o + 5 diphosphoinositol pentakisphosphate c6h6o27p7 → diphosphate + adp c10h12n5o10p2 + Phytic acid  (cytosol)
   Genes: Ppip5k2 or Ppip5k1

41. inositol-1,2,3,4,5,6-hexaphosphate 2-phosphatase
   h2o + Phytic acid → H+ + phosphate + myo-inositol 1,3,4,5,6-pentakisphosphate(10-)  (cytosol)
   Genes: Ip6k3 or Ip6k1 or LOC100758392 or Nudt4 or LOC103158569

42. inositol-1,3,4,5,6-pentakisphosphate 2-kinase
   atp c10h12n5o13p3 + myo-inositol 1,3,4,5,6-pentakisphosphate(10-) → adp c10h12n5o10p2 + Phytic acid  (cytosol)
   Genes: Ippk

43. 5-diphosphoinositol-1,2,3,4,6-pentakisphosphate diphosphohydrolase, EC 3.6.1.52
   h2o + 5 diphosphoinositol pentakisphosphate c6h6o27p7 → phosphate + Phytic acid  (cytosol)
   Genes: LOC100758392 or Nudt4 or LOC103158569 or Ip6k3 or Ip6k1

44. inositol hexakisphosphate kinase, nuclear, EC 2.7.4.21
   atp c10h12n5o13p3 + Phytic acid → H+ + adp c10h12n5o10p2 + 5 diphosphoinositol pentakisphosphate c6h6o27p7  (nucleus)
   Genes: Ip6k2 or Ip6k3 or Ip6k1

45. 5-diphosphoinositol-1,2,3,4,6-pentakisphosphate diphosphohydrolase, nuclear, EC 3.6.1.52
   h2o + 5 diphosphoinositol pentakisphosphate c6h6o27p7 → phosphate + Phytic acid  (nucleus)
   Genes: Ip6k2 or Ip6k1 or Ip6k3 or Nudt4 or LOC100758392 or LOC103158569

46. diphosphoinositol-1,3,4,6-tetrakisphosphate diphosphohydrolase, nucleus
   h2o + Phytic acid → H+ + phosphate + myo-inositol 1,3,4,5,6-pentakisphosphate(10-)  (nucleus)
   Genes: Ip6k3 or Ip6k2 or Ip6k1 or LOC100758392 or LOC103158569

47. phosphatidylinositol-3,4,5-trisphosphate 3-phosphatase, nuclear
   h2o + 1-phosphatidyl-1d-myo-inositol 3,4,5-trisphosphate(7-) → phosphate + phosphatidylinositol 4,5-bisphosphate  (nucleus)
   Genes: Pten

48. phosphatidylinositol 4,5-bisphosphate 3-kinase, nuclear
   atp c10h12n5o13p3 + phosphatidylinositol 4,5-bisphosphate → H+ + adp c10h12n5o10p2 + 1-phosphatidyl-1d-myo-inositol 3,4,5-trisphosphate(7-)  (nucleus)

49. phosphatidylinositol-3,4-bisphosphate 3-phosphatase, nuclear
   h2o + 1-phosphatidyl-1d-myo-inositol 3,4-bisphosphate(5-) → phosphate + 1-phosphatidyl-1d-myo-inositol 4-phosphate(3-)  (nucleus)
   Genes: Pten

50. phosphatidylinositol 4-phosphate 3-kinase, nuclear
   atp c10h12n5o13p3 + 1-phosphatidyl-1d-myo-inositol 4-phosphate(3-) → H+ + adp c10h12n5o10p2 + 1-phosphatidyl-1d-myo-inositol 3,4-bisphosphate(5-)  (nucleus)